One subsystem of PlantCoreMetabolism v1.3.0 (cropsinsilico/ODE_FBA_Photosynthesis2021), a genome-scale metabolic model of an organism or community that the file does not name: 12 reactions and 22 genes.

reaction | equation | compartment | EC | gene rule | PMID
ACONITATEDEHYDR-RXN:Aconitate hydratase | Citrate ⇌ CIS-ACONITATE + H2O | cytoplasm | 4.2.1.3 | Glyma.03G135100 or Glyma.20G036700 or Glyma.01G053900 or Glyma.01G216100 or Glyma.11G165500 or Glyma.12G171900 or Glyma.19G065100 | -
ACONITATEHYDR-RXN:NIL | CIS-ACONITATE + H2O ⇌ THREO-DS-ISO-CITRATE | cytoplasm | 4.2.1.3 | Glyma.03G135100 or Glyma.20G036700 or Glyma.01G216100 or Glyma.01G053900 or Glyma.19G065100 or Glyma.11G165500 or Glyma.12G171900 | -
ISOCIT-CLEAV-RXN:Isocitrate lyase | THREO-DS-ISO-CITRATE → Succinate + Glyoxalate | peroxisome | 4.1.3.1 | Glyma.12G100500 or Glyma.06G303200 or Glyma.05G074000 | -
MALSYN-RXN:NIL | ACETYL-COA + Glyoxalate + H2O → H+ + CO-A + L-Malate | peroxisome | 2.3.3.9 | Glyma.17G128000 or Glyma.17G128100 or Glyma.05G045900 | -
MALATE-DEH-RXN:Malate dehydrogenase | NAD + L-Malate ⇌ H+ + OXALACETIC_ACID + NADH | peroxisome | 1.1.1.37 | - | -
CITSYN-RXN:Citrate (si)-synthase | ACETYL-COA + OXALACETIC_ACID + H2O → Citrate + H+ + CO-A | peroxisome | 2.3.3.1 | - | -
MALATE-DEH-RXN:Malate dehydrogenase | NAD + L-Malate ⇌ OXALACETIC_ACID + H+ + NADH | cytoplasm | 1.1.1.37 | - | -
MALATE-DEH-RXN:Malate dehydrogenase | NAD + L-Malate ⇌ OXALACETIC_ACID + NADH + H+ | plastid | 1.1.1.37 | - | -
MALATE-DEH-RXN:Malate dehydrogenase | NAD + L-Malate ⇌ NADH + H+ + OXALACETIC_ACID | mitochondrion | 1.1.1.37 | Glyma.12G159300 or Glyma.05G026300 or Glyma.12G159300 or Glyma.05G026300 or Glyma.07G113600 or Glyma.07G113600 | -
CITSYN-RXN:Citrate (si)-synthase | ACETYL-COA + H2O + OXALACETIC_ACID → Citrate + CO-A + H+ | mitochondrion | 2.3.3.1 | Glyma.15G268500 | -
ACONITATEDEHYDR-RXN:Aconitate hydratase | Citrate ⇌ CIS-ACONITATE + H2O | mitochondrion | 4.2.1.3 | Glyma.14G105300 or Glyma.12G193800 or Glyma.12G098900 or Glyma.01G216100 or Glyma.13G308700 or Glyma.06G305700 or Glyma.11G165500 or Glyma.12G171900 | -
ACONITATEHYDR-RXN:NIL | CIS-ACONITATE + H2O ⇌ THREO-DS-ISO-CITRATE | mitochondrion | 4.2.1.3 | Glyma.12G193800 or Glyma.13G308700 or Glyma.14G105300 or Glyma.06G305700 or Glyma.01G216100 or Glyma.12G098900 or Glyma.11G165500 or Glyma.12G171900 | -

Subsystem: glyoxylatecycle